Enterobacter_6 (cgj-tang/MAMBO_MCMC_run), a genome-scale metabolic model of an organism or community that the file does not name: subsystems with one or two reactions
The model file names no subsystems; reactions are grouped by the subsystem or pathway that their identifiers have in BiGG, VMH, KEGG or MetaCyc, so a group may be only a fragment of its pathway.

Lipoic acid metabolism
1. ATP:lipoate adenylyltransferase (rxn07584_c0), EC 2.7.7.63
   ATP + H+ + Lipoate <-> PPi + Lipoyl-AMP  (cytosol_0)
   Genes: (kb|g.3092.peg.779) or (kb|g.3092.peg.916)

Polycyclic aromatic hydrocarbon degradation
1. rxn03906 (rxn03906_c0), EC 1.14.13.1, 1.14.13.135
   NADH + O2 + 2 H+ + 1-Hydroxy-2-naphthoate -> H2O + NAD + CO2 + 1,2-Naphthalenediol  (cytosol_0)
   Genes: kb|g.3092.peg.2244

spermine and spermidine degradation I
1. Spermidine acetyltransferase (rxn09264_c0), EC 2.3.1.57
   Acetyl-CoA + Spermidine -> CoA + H+ + N1-Acetylspermidine  (cytosol_0)
   Genes: kb|g.3092.peg.1841

Synthesis and degradation of ketone bodies
1. 3 Hydroxybutanoate NAD oxidoreductase (rxn00992_c0), EC 1.1.1.30
   NAD + (R)-3-Hydroxybutanoate <-> NADH + H+ + Acetoacetate  (cytosol_0)
   Genes: kb|g.3092.peg.1001
2. Succinyl-CoA:3-oxo-acid CoA-transferase (rxn00290_c0), EC 2.8.3.5
   Succinyl-CoA + Acetoacetate <-> Succinate + Acetoacetyl-CoA  (cytosol_0)
   Genes: (kb|g.3092.peg.1267) or (kb|g.3092.peg.1365)

arsenic detoxification (mammals)
1. arsenite transporter via uniport (rxn05507_c0)
   Arsenite [cytosol_0] <-> Arsenite [extracellular_0]
   Genes: (kb|g.3092.peg.5158) or (kb|g.3092.peg.5078) or (kb|g.3092.peg.2923)

pentose phosphate pathway (oxidative branch) I
1. D-Glucose-6-phosphate:NADP+ 1-oxoreductase (rxn00604_c0), EC 1.1.1.363, 1.1.1.49
   NADP + D-glucose-6-phosphate <-> NADPH + H+ + 6-phospho-D-glucono-1-5-lactone  (cytosol_0)
   Genes: kb|g.3092.peg.446

S-adenosyl-L-methionine cycle I
1. S-(5-deoxy-D-ribos-5-yl)-L-homocysteine homocysteine-lyase (rxn05958_c0), EC 4.4.1.21
   S-Ribosylhomocysteine -> Homocysteine + 4-5-dihydroxy-2-3-pentanedione  (cytosol_0)
   Genes: kb|g.3092.peg.3331

superoxide radicals degradation
1. Superoxide:superoxide oxidoreductase (rxn00206_c0), EC 1.15.1.1
   2 O2- -> O2 + H2O2  (cytosol_0)
   Genes: (kb|g.3092.peg.4558) or (kb|g.3092.peg.1572) or (kb|g.3092.peg.1397)

trehalose biosynthesis I
1. UDPglucose:D-glucose-6-phosphate 1-alpha-D-glucosyltransferase (rxn00605_c0), EC 2.4.1.15
   UDP-glucose + D-glucose-6-phosphate <-> UDP + Trehalose 6-phosphate  (cytosol_0)
   Genes: kb|g.3092.peg.231

Selenocompound metabolism
1. ATP:selenide, water phosphotransferase (rxn02569_c0), EC 2.7.9.3
   H2O + ATP + Selenide <-> Phosphate + AMP + 2 H+ + Selenophosphate  (cytosol_0)
   Genes: kb|g.3092.peg.1730

Biosynthesis of siderophore group nonribosomal peptides
1. Isochorismate pyruvate-hydrolase (rxn02177_c0), EC 3.3.2.1
   H2O + Isochorismate -> Pyruvate + 2,3-Dihydroxy-2,3-dihydrobenzoate  (cytosol_0)
   Genes: (kb|g.3092.peg.1978) or (kb|g.3092.peg.2940)
2. 2,3-dihydro-2,3-dihydroxybenzoate:NAD+ oxidoreductase (rxn01094_c0), EC 1.3.1.28
   NAD + 2,3-Dihydroxy-2,3-dihydrobenzoate -> NADH + H+ + 2,3-Dihydroxybenzoate  (cytosol_0)
   Genes: (kb|g.3092.peg.2068) or (kb|g.3092.peg.2341)

D-Alanine metabolism
1. L-Alanine racemase (rxn00283_c0), EC 5.1.1.1
   L-Alanine <-> D-Alanine  (cytosol_0)
   Genes: (kb|g.3092.peg.4942) or (kb|g.3092.peg.332)
2. D-AlanineD-Alanine ligase (ADP-forming) (rxn00851_c0), EC 6.3.2.4
   ATP + 2 D-Alanine -> ADP + Phosphate + H+ + Ala-Ala  (cytosol_0)
   Genes: (kb|g.3092.peg.925) or (kb|g.3092.peg.750)

TCA cycle VII (acetate-producers)
1. Malate dehydrogenase (ubiquinone 8 as acceptor) (rxn08900_c0), EC 1.1.5.4, 1.1.99.16
   L-Malate + Ubiquinone-8 -> Oxaloacetate + Ubiquinol-8  (cytosol_0)
   Genes: kb|g.3092.peg.2981

Dioxin degradation
1. salicylate,NADH:oxygen oxidoreductase (1-hydroxylating, (rxn00589_c0), EC 1.14.13.1
   NADH + O2 + 2 H+ + SALC -> H2O + NAD + CO2 + Catechol  (cytosol_0)
   Genes: kb|g.3092.peg.2244

glycerol degradation I
1. glycerol transport in/out via diffusion reversible (rxn05581_c0)
   Glycerol [cytosol_0] <-> Glycerol [extracellular_0]
   Genes: kb|g.3092.peg.4062

superpathway of (Kdo)2-lipid A biosynthesis
1. D-Arabinose-5-phosphate ketol-isomerase (rxn01117_c0), EC 5.3.1.13
   D-Arabinose5-phosphate <-> D-Ribulose5-phosphate  (cytosol_0)
   Genes: kb|g.3092.peg.4527

pyruvate fermentation to hexanol (engineered)
1. acyl-CoA dehydrogenase (hexanoyl-CoA) (rxn10010_c0), EC 1.3.1.44
   NADH + H+ + (2E)-Hexenoyl-CoA -> NAD + Hexanoyl-CoA  (cytosol_0)
   Genes: kb|g.3092.peg.708

superpathway of phospholipid biosynthesis I (bacteria)
1. stearoyl-glycerol-3-phosphate O-acyltransferase (rxn10204_c0), EC 2.3.1.15
   Glycerol-3-phosphate + strcoa -> CoA + 1-octadecanoyl-sn-glycerol 3-phosphate  (cytosol_0)
   Genes: ((kb|g.3092.peg.3621) and (kb|g.3092.peg.1780)) or (kb|g.3092.peg.4530)

Carbon fixation in photosynthetic organisms
1. D-Fructose 6-phosphate:D-glyceraldehyde-3-phosphate glycolaldehyde (rxn00785_c0), EC 2.2.1.1
   D-fructose-6-phosphate + Glyceraldehyde3-phosphate <-> D-Xylulose5-phosphate + D-Erythrose4-phosphate  (cytosol_0)
   Genes: ((kb|g.3092.peg.3828) or (kb|g.3092.peg.3536)) or ((kb|g.3092.peg.3473) or (kb|g.3092.peg.3848)) or ((kb|g.3092.peg.3777) or (kb|g.3092.peg.3945))
2. Sedoheptulose 1,7-bisphosphate D-glyceraldehyde-3-phosphate-lyase (rxn01334_c0), EC 4.1.2.-, 4.1.2.13
   Sedoheptulose 1,7-bisphosphate <-> Glycerone-phosphate + D-Erythrose4-phosphate  (cytosol_0)
   Genes: (kb|g.3092.peg.3623) or (kb|g.3092.peg.2826)

ATP biosynthesis
1. ATP synthase (four protons for one ATP) (rxn10042_c0), EC 3.6.3.14, 7.1.2.2
   ADP [cytosol_0] + Phosphate [cytosol_0] + 4 H+ [extracellular_0] <-> H2O [cytosol_0] + ATP [cytosol_0] + 3 H+ [cytosol_0]
   Genes: (kb|g.3092.peg.4742) and (kb|g.3092.peg.4989) and (kb|g.3092.peg.4392) and (kb|g.3092.peg.4305) and (kb|g.3092.peg.4785) and (kb|g.3092.peg.4922) and (kb|g.3092.peg.4780) and (kb|g.3092.peg.4187) and (kb|g.3092.peg.4582)

sedoheptulose bisphosphate bypass
1. ATP:Sedoheptulose 7-phosphate 1-phosphotransferase (rxn01343_c0), EC 2.7.1.11
   ATP + Sedoheptulose7-phosphate <-> ADP + Sedoheptulose 1,7-bisphosphate  (cytosol_0)
   Genes: kb|g.3092.peg.4384

superpathway of methylglyoxal degradation
1. D-lactate dehydrogenase (rxn08783_c0), EC 1.1.-.-, 1.1.2.4, 1.1.5.-
   D-Lactate + Ubiquinone-8 -> Pyruvate + Ubiquinol-8  (cytosol_0)
   Genes: (kb|g.3092.peg.1666) or (kb|g.3092.peg.2281)

long-chain fatty acid activation
1. fatty-acid--CoA ligase (octadecanoate) (rxn09449_c0), EC 6.2.1.3
   ATP + CoA + H+ + ocdca -> PPi + AMP + strcoa  (cytosol_0)
   Genes: kb|g.3092.peg.907
2. fatty-acid--CoA ligase (tetradecanoate) (rxn05736_c0), EC 6.2.1.3
   ATP + CoA + H+ + Myristic acid -> PPi + AMP + Myristoyl-CoA  (cytosol_0)
   Genes: kb|g.3092.peg.907

Butirosin and neomycin biosynthesis
1. FMNH2:NADP+ oxidoreductase (rxn03975_c0), EC 1.5.1.-, 1.5.1.29, 1.5.1.38
   NADPH + FMN + H+ -> NADP + FMNH2  (cytosol_0)
   Genes: (kb|g.3092.peg.2043) or (kb|g.3092.peg.2543)
2. FMNH2:NAD+ oxidoreductase (rxn03974_c0), EC 1.5.1.-, 1.5.1.29, 1.5.1.39
   NADH + FMN + H+ -> NAD + FMNH2  (cytosol_0)
   Genes: kb|g.3092.peg.2043

aerobic respiration I (cytochrome c)
1. NADH dehydrogenase (ubiquinone-8 ) (rxn08975_c0), EC 1.6.5.2, 1.6.5.3, 1.6.5.9
   NADH + H+ + Ubiquinone-8 -> NAD + Ubiquinol-8  (cytosol_0)
   Genes: kb|g.3092.peg.1434
2. succinate dehydrogenase (irreversible) (rxn09272_c0), EC 1.3.5.1, 1.3.99.1
   Succinate + Ubiquinone-8 <-> Fumarate + Ubiquinol-8  (cytosol_0)
   Genes: (((kb|g.3092.peg.5212) or (kb|g.3092.peg.2205)) and ((kb|g.3092.peg.5167) or (kb|g.3092.peg.2373))) or ((kb|g.3092.peg.5131) and (kb|g.3092.peg.2432) and unknown gene and (kb|g.3092.peg.2305) and (kb|g.3092.peg.5021) and (kb|g.3092.peg.2262)) or ((kb|g.3092.peg.5167) or (kb|g.3092.peg.2373))

glycerol-3-phosphate to cytochrome bo oxidase electron transfer
1. glycerol-3-phosphate dehydrogenase (ubiquinone-8) (rxn08556_c0), EC 1.1.5.3, 1.1.99.5
   Glycerol-3-phosphate + Ubiquinone-8 -> Glycerone-phosphate + Ubiquinol-8  (cytosol_0)
   Genes: ((kb|g.3092.peg.2606) and (kb|g.3092.peg.2349)) or (kb|g.3092.peg.4001)
2. glycerol-3-phosphate dehydrogenase (demethylmenaquinone-8) (rxn08558_c0), EC 1.1.5.3, 1.1.99.5
   Glycerol-3-phosphate + 2-Demethylmenaquinone 8 -> Glycerone-phosphate + 2-Demethylmenaquinol 8  (cytosol_0)
   Genes: ((kb|g.3092.peg.2606) and (kb|g.3092.peg.2349)) or (kb|g.3092.peg.4001)

Cyanoamino acid metabolism
1. (5-Glutamyl)-peptide:amino-acid 5-glutamyltransferase (rxn02791_c0), EC 2.3.2.2
   L-Glutamate + L-3-Cyanoalanine <-> H2O + gamma-Glutamyl-beta-cyanoalanine  (cytosol_0)
   Genes: (kb|g.3092.peg.2024) or (kb|g.3092.peg.4732) or (kb|g.3092.peg.2524) or (kb|g.3092.peg.947)

pyruvate to cytochrome bo oxidase electron transfer
1. pyruvate oxidase (rxn09167_c0), EC 1.2.2.2, 1.2.5.1
   H2O + Pyruvate + Ubiquinone-8 -> CO2 + Acetate + Ubiquinol-8  (cytosol_0)
   Genes: kb|g.3092.peg.2930

superpathway of purine nucleotides de novo biosynthesis II
1. glycinamide ribonucleotide transformylase (rxn04783_c0), EC 2.1.2.-
   ATP + Formate + GAR -> ADP + Phosphate + H+ + N-Formyl-GAR  (cytosol_0)
   Genes: kb|g.3092.peg.482

L-lysine biosynthesis I
1. L-Aspartate-4-semialdehyde hydro-lyase (adding pyruvate and (rxn01644_c0), EC 4.2.1.52
   Pyruvate + L-Aspartate4-semialdehyde -> 2 H2O + H+ + Dihydrodipicolinate  (cytosol_0)
   Genes: (kb|g.3092.peg.1815) or (kb|g.3092.peg.3388) or (kb|g.3092.peg.4696)

superpathway of histidine, purine, and pyrimidine biosynthesis
1. dihydoorotic acid dehydrogenase (quinone8) (rxn08335_c0), EC 1.3.3.1, 1.3.5.2
   S-Dihydroorotate + Ubiquinone-8 -> Orotate + Ubiquinol-8  (cytosol_0)
   Genes: kb|g.3092.peg.2978

Lipid A-core biosynthesis (E. coli K-12)
1. heptosyltransferase I (LPS core synthesis) (rxn08710_c0), EC 2.4.-.-
   kdo2-lipid a + ADP-L-glycero-D-manno-heptose <-> ADP + heptosyl-kdo2-lipidA  (cytosol_0)
   Genes: kb|g.3092.peg.3133
2. heptosyltransferase II (LPS core synthesis) (rxn08711_c0), EC 2.-.-.-
   ADP-L-glycero-D-manno-heptose + heptosyl-kdo2-lipidA <-> ADP + heptosyl-heptosyl-kdo2-lipidA  (cytosol_0)
   Genes: kb|g.3092.peg.3415

glucose and glucose-1-phosphate degradation
1. D-Glucose-1-phosphate phosphohydrolase (rxn00221_c0), EC 3.1.3.10
   H2O + Glucose-1-phosphate -> Phosphate + D-Glucose + H+  (cytosol_0)
   Genes: kb|g.3092.peg.2820

enterobacterial common antigen biosynthesis
1. UDP-N-acetylglucosamine:undecaprenylphosphate N-acetylglucosamine -1-phosphate transferase (rxn08040_c0), EC 2.7.8.33
   UDP-N-acetylglucosamine + Undecaprenylphosphate <-> UMP + Undecaprenyl diphospho N-acetyl-glucosamine  (cytosol_0)
   Genes: kb|g.3092.peg.4136

Carbon fixation pathways in prokaryotes
1. Succinate:(acceptor) oxidoreductase (rxn00288_c0), EC 1.3.99.1
   Fumarate + FADH2 -> FAD + Succinate  (cytosol_0)
   Genes: (kb|g.3092.peg.2305) or (((kb|g.3092.peg.5212) or (kb|g.3092.peg.2205)) and unknown gene and ((kb|g.3092.peg.5167) or (kb|g.3092.peg.2373))) or (kb|g.3092.peg.5131) or (kb|g.3092.peg.2432) or (kb|g.3092.peg.5021) or (kb|g.3092.peg.2262)

(aminomethyl)phosphonate degradation
1. Pyrophosphate phosphohydrolase (rxn00001_c0), EC 3.6.1.1
   H2O + PPi -> 2 Phosphate + 2 H+  (cytosol_0)
   Genes: (kb|g.3092.peg.5001) or (kb|g.3092.peg.5271)

aminopropanol phosphate biosynthesis II
1. L-2-amino-3-oxobutanoate decarboxylation (spontaneous) (rxn02666_c0)
   H+ + L-2-Amino-acetoacetate -> CO2 + Aminoacetone  (cytosol_0)
   Genes: unknown gene

Tropane, piperidine and pyridine alkaloid biosynthesis
1. 2-Aminoadipate 6-semialdehyde (rxn01664_c0), EC 1.4.1.18
   2-Aminoadipate 6-semialdehyde -> H2O + H+ + delta1-Piperideine-6-L-carboxylate  (cytosol_0)
   Genes: unknown gene

L-leucine degradation I
1. 4-Methyl-2-oxopentanoate:NAD+ oxidoreductase (rxn01207_c0), EC 1.2.1.25
   NAD + CoA + 4MOP -> NADH + CO2 + Isovaleryl-CoA  (cytosol_0)
   Genes: unknown gene